Methylglyoxal Metabolism in an organism or community that the file does not name
Subsystem of jmc_EC_iJO_KO (jeremymchacon/comets_protocols), a genome-scale metabolic model of an organism or community that the file does not name. It holds 9 reactions.
The model file names no subsystems; reactions are grouped by the subsystem or pathway that their identifiers have in BiGG, VMH, KEGG or MetaCyc, so a group may be only a fragment of its pathway.

1. Aminoacetone:oxygen oxidoreductase(deaminating)(flavin-containing) (AACTOOR), EC 1.4.3.21, 1.4.3.4, 1.4.3.6
   Aminoacetone + H2O + O2 => Methylglyoxal + Hydrogen peroxide + Ammonium  (cytosol)

2. Aldose reductase (methylglyoxal) (ALR2), EC 1.1.1, 1.1.1.-
   H+ + Methylglyoxal + Nicotinamide adenine dinucleotide phosphate - reduced => Acetol cytosol + Nicotinamide adenine dinucleotide phosphate  (cytosol)

3. Lactoylglutathione lyase (LGTHL), EC 4.4.1.5
   Reduced glutathione + Methylglyoxal => (R)-S-Lactoylglutathione  (cytosol)

4. Hydroxyacylglutathione hydrolase (GLYOX), EC 3.1.2.6
   (R)-S-Lactoylglutathione + H2O => Reduced glutathione + H+ + lac-D  (cytosol)

5. Glyoxalase III (GLYOX3), EC 4.2.1.130
   H2O + Methylglyoxal => H+ + lac-D  (cytosol)

6. D-Lactaldehyde:NAD+ 1-oxidoreductase (LALDO2x), EC 1.1.1.78, 1.1.1.79
   H+ + Methylglyoxal + Nicotinamide adenine dinucleotide - reduced => lald-D + Nicotinamide adenine dinucleotide  (cytosol)

7. Lacaldehyde reductase (R-propane-1,2-diol forming) (LCARR), EC 1.1.1.77
   lald-D + H+ + Nicotinamide adenine dinucleotide - reduced <=> (R)-Propane-1,2-diol + Nicotinamide adenine dinucleotide  (cytosol)

8. L-Lactaldehyde:NADP+ 1-oxidoreductase (LALDO3), EC 1.1.1.283, 1.2.1.49
   H+ + Methylglyoxal + Nicotinamide adenine dinucleotide phosphate - reduced => lald-L + Nicotinamide adenine dinucleotide phosphate  (cytosol)

9. Methylglyoxal synthase (MGSA), EC 4.2.3.3
   Dihydroxyacetone phosphate => Methylglyoxal + Phosphate  (cytosol)